Streptomycin biosynthesis in Anaerostipes caccae L1-92
Subsystem of . (ModelSEED/MicrobiomeNotebooks), a genome-scale metabolic model of Anaerostipes caccae L1-92. It holds 7 reactions and 12 genes.
The model file names no subsystems; reactions are grouped by the subsystem or pathway that their identifiers have in BiGG, VMH, KEGG or MetaCyc, so a group may be only a fragment of its pathway.

reaction | equation | compartment | EC | gene rule | PMID
myo-Inositol:NAD+ 2-oxidoreductase | NAD + L-Inositol <-> NADH + H+ + 2-Inosose | cytosol | 1.1.1.18 | KCEMEB_01020 or KCEMEB_02445 or KCEMEB_05325 or KCEMEB_05585 or KCEMEB_05745 or KCEMEB_13195 or KCEMEB_02330 or KCEMEB_02445 or KCEMEB_05585 or KCEMEB_02330 | -
dTTP:alpha-D-glucose-1-phosphate thymidylyltransferase | Glucose-1-phosphate + TTP -> PPi + dTDPglucose | cytosol | 2.7.7.24 | KCEMEB_17135 | -
dTDPglucose 4,6-hydro-lyase | dTDPglucose -> H2O + dTDP-4-oxo-6-deoxy-D-glucose | cytosol | 4.2.1.46 | KCEMEB_17130 | -
dTDP-4-dehydro-6-deoxy-D-glucose 3,5-epimerase | dTDP-4-oxo-6-deoxy-D-glucose <-> dTDP-4-oxo-L-rhamnose | cytosol | 5.1.3.13 | KCEMEB_17120 | -
dTDP-6-deoxy-L-mannose:NADP+ 4-oxidoreductase | NADP + dTDP-rhamnose <-> NADPH + H+ + dTDP-4-oxo-L-rhamnose | cytosol | 1.1.1.133 | KCEMEB_17125 | -
ATP:D-glucose 6-phosphotransferase | ATP + D-Glucose <-> ADP + H+ + D-glucose-6-phosphate | cytosol | 2.7.1.1, 2.7.1.2 | KCEMEB_14075 | -
1D-myo-inositol-3-phosphate lyase (isomerizing) | D-glucose-6-phosphate -> Inositol 3-phosphate | cytosol | 5.5.1.4 | - | -